Citrate cycle (TCA cycle) in an organism or community that the file does not name
Subsystem of iJV803_M_album_BG8_GEM_R_full_version_updated (bgreen0202/Biol499), a genome-scale metabolic model of an organism or community that the file does not name. It holds 13 reactions and 18 genes.
The model file names no subsystems; reactions are grouped by the subsystem or pathway that their identifiers have in BiGG, VMH, KEGG or MetaCyc, so a group may be only a fragment of its pathway.

- NAD-c + L-Malate-c <-> H-e + NADH-c + Oxaloacetate-c in the cytosol. (S)-malate:NAD+ oxidoreductase (EC 1.1.1.299, 1.1.1.37), encoded by Malb_3554 or Malb_3554.
- H-e + Oxalosuccinate-c -> CO2-e + 2-Oxoglutarate-c in the cytosol. Oxalosuccinate:NADP+ oxidoreductase (decarboxylating) (EC 1.1.1.42, 4.1.1.-), encoded by Malb_3356.
- H-e + TPP-c + 2-Oxoglutarate-c -> CO2-e + 3-Carboxy-1-hydroxypropyl-ThPP-c in the cytosol. 2-Oxoglutarate:Thiamin diphosphate 2-oxidoreductase(decarboxylating (EC 1.2.4.2), encoded by Malb_4004.
- Lipoamide-c + 3-Carboxy-1-hydroxypropyl-ThPP-c <-> TPP-c + Succinyldihydrolipoamide-c in the cytosol. 3-Carboxy-1-hydroxypropyl-ThPP:lipoamde (EC 1.2.4.2), encoded by Malb_4004.
- Succinyl-CoA-c + Dihydrolipoamide-c <-> CoA-c + Succinyldihydrolipoamide-c in the cytosol. succinyl-CoA:enzyme N6-(dihydrolipoyl)lysine S-succinyltransferase (EC 2.3.1.61), encoded by Malb_4058.
- ATP-c + CoA-c + Succinate-c <-> ADP-c + Phosphate-e + Succinyl-CoA-c in the cytosol. Succinate:CoA ligase (ADP-forming) (EC 6.2.1.5), encoded by (Malb_2819 or Malb_2542 or Malb_3337) and (Malb_3465 or Malb_2919).
- Isocitrate-c + NADP-c <-> H-e + Oxalosuccinate-c + NADPH-c in the cytosol. Isocitrate:NADP+ oxidoreductase (decarboxylating) (EC 1.1.1.42), encoded by Malb_3356.
- H2O-e + Acetyl-CoA-c + Oxaloacetate-c -> H-e + CoA-c + Citrate-c in the cytosol. Citrate oxaloacetate-lyase ((pro-3S)-CH2COO- -> acetyl-CoA) (EC 2.3.3.1, 2.3.3.16, 2.3.3.3), encoded by Malb_2100 or Malb_2110.
- Citrate-c <-> H2O-e + cis-Aconitate-c in the cytosol. citrate hydro-lyase (EC 4.2.1.3, 4.2.1.4), encoded by Malb_2049 or Malb_3605.
- L-Malate-c <-> H2O-e + Fumarate-c in the cytosol. (S)-Malate hydro-lyase (EC 4.2.1.2), encoded by Malb_2451 or Malb_923.
- Isocitrate-c <-> H2O-e + cis-Aconitate-c in the cytosol. isocitrate hydro-lyase (EC 4.2.1.3), encoded by Malb_2049 or Malb_3605.
- NAD-c + Isocitrate-c -> NADH-c + CO2-e + 2-Oxoglutarate-c in the cytosol. Isocitrate:NAD+ oxidoreductase (decarboxylating) (EC 1.1.1.286, 1.1.1.41), encoded by Malb_2884.
- ATP-c + Pyruvate-c + H2CO3-c -> H-e + ADP-c + Phosphate-e + Oxaloacetate-c in the cytosol. Pyruvate:carbon-dioxide ligase (ADP-forming) (EC 6.4.1.1), encoded by Malb_2167 and Malb_2853.

Genes: Malb_3356, Malb_4004, Malb_4058, Malb_3554, Malb_2819, Malb_2542, Malb_3337, Malb_3465, Malb_2919, Malb_2884, Malb_2451, Malb_923, Malb_2049, Malb_3605, Malb_2100, Malb_2110, Malb_2167, Malb_2853